One subsystem of AGORA2 Streptococcus agalactiae FSL C1 494, a genome-scale metabolic model of Streptococcus agalactiae FSL C1 494, version 2.01: 5 reactions and 7 genes.

- L-cysteinylglycine + Water → L-cysteine + Glycine in the cytosol. Alanyl Aminopeptidase (Cys-Gly) (EC 3.4.11.1, 3.4.11.2, 3.4.11.23, 3.4.13.-, 3.4.13.18), encoded by (QOR44_RS04050 or SAG0024_RS113410) or SAG0024_RS116640 or SAG0024_RS112810.
- ATP + L-cysteine + L-glutamate → ADP + gamma-L-Glutamyl-L-cysteine + proton + hydrogenphosphate in the cytosol. Gamma-Glutamylcysteine Synthetase (EC 6.3.2.2), encoded by SAG0024_RS120520.
- ATP + gamma-L-Glutamyl-L-cysteine + Glycine → ADP + Reduced glutathione + proton + hydrogenphosphate in the cytosol. Glutathione Synthetase (EC 6.3.2.3), encoded by SAG0024_RS120520.
- 2 Reduced glutathione + Nicotinamide adenine dinucleotide phosphate ⇌ Oxidized glutathione + proton + Nicotinamide adenine dinucleotide phosphate - reduced in the cytosol. glutathione disulfide reductase (EC 1.8.1.7), encoded by SAG0024_RS119095.
- N1,N8-Bis(glutathionyl)spermidine + Hydroperoxide ⇌ Water + ROH + Trypanothione disulfide in the cytosol. trypanothione:hydroperoxide oxidoreductase, encoded by ahpC.

Genes: QOR44_RS04050, SAG0024_RS113410, SAG0024_RS116640, SAG0024_RS112810, SAG0024_RS120520, SAG0024_RS119095, ahpC

Subsystem: Glutathione metabolism